Drug metabolism in Mus musculus (part 4 of 4)
Subsystem of Mus musculus (alejandrocs98/masters-thesis), a genome-scale metabolic model of Mus musculus. It holds 573 reactions and 68 genes.

- des-isopropyl-dihydro-fluvastatin-tetranor-glucuronide [cytoplasm] <=> des-isopropyl-dihydro-fluvastatin-tetranor-glucuronide [endoplasmic_reticulum]. FVSTETGLUitr, no gene assigned.
- Hydrogen Peroxide [cytoplasm] <=> Hydrogen Peroxide [endoplasmic_reticulum]. Hydrogen peroxide transport, endoplasmic reticulum, no gene assigned.
- H2O + NAD+ + Uridine-5'-Diphosphate-Glucuronate => CO2 + NADH + udp-ribose in the cytoplasm. UDPRIBc, no gene assigned.
- 3'-Phosphoadenylyl Sulfate [endoplasmic_reticulum] <=> 3'-Phosphoadenylyl Sulfate [cytoplasm]. PAPSitr, no gene assigned.
- acetaminophen/paracetamol + 3'-Phosphoadenylyl Sulfate => H+ + Adenosine 3,5-Bismonophosphate + sulphate-conjugate-acetaminophen in the cytoplasm. Sulphation of acetaminophen in hepatocytes, encoded by Sult1a1.
- ATP [cytoplasm] + H2O [cytoplasm] + sulphate-conjugate-acetaminophen [cytoplasm] => ADP [cytoplasm] + H+ [cytoplasm] + Orthophosphate [cytoplasm] + sulphate-conjugate-acetaminophen [extracellular]. Efflux of acetaminophen-sulphate into hepatic vein, encoded by Abcc3 or Abcc4.
- cyclosporine + 3'-Phosphoadenylyl Sulfate => cyclosporine-sulphate + H+ + Adenosine 3,5-Bismonophosphate in the cytoplasm. Conjugation of cyclosporine with sulphate for excretion in hepatocytes, no gene assigned.
- ATP [cytoplasm] + cyclosporine-sulphate [cytoplasm] + H2O [cytoplasm] => ADP [cytoplasm] + cyclosporine-sulphate [extracellular] + H+ [cytoplasm] + Orthophosphate [cytoplasm]. Efflux of cyclosporine-sulphate into bile, no gene assigned.
- cyclosporine-sulphate [cytoplasm] <=> cyclosporine-sulphate [extracellular]. Efflux of cyclosporine-sulphate into hepatic vein, no gene assigned.
- H+ + NADPH + Oxygen + Tacrolimus => 12-HT or M-VI, 12-hydroxy tacrolimus + H2O + NADP+ in the endoplasmic_reticulum. Oxidation of tacrolimus in hepatocytes, encoded by Cyp3a25 or Cyp3a13 or Cyp3a16 or Cyp3a44 or Cyp3a11 or Cyp3a59 or Cyp3a57 or Cyp3a41b or Cyp3a41a.
- 12-HT or M-VI, 12-hydroxy tacrolimus [endoplasmic_reticulum] <=> 12-HT or M-VI, 12-hydroxy tacrolimus [cytoplasm]. 12HTACRitr, no gene assigned.
- 12-HT or M-VI, 12-hydroxy tacrolimus [cytoplasm] + ATP [cytoplasm] + H2O [cytoplasm] => 12-HT or M-VI, 12-hydroxy tacrolimus [extracellular] + ADP [cytoplasm] + H+ [cytoplasm] + Orthophosphate [cytoplasm]. Efflux of 12-hydroxy tacrolimus into intestinal lumen by ABC transporter, no gene assigned.
- 12-HT or M-VI, 12-hydroxy tacrolimus [cytoplasm] <=> 12-HT or M-VI, 12-hydroxy tacrolimus [extracellular]. Exit of 12-hydroxy tacrolimus into portal blood, no gene assigned.
- 4-OH-midazolam + H+ + NADPH + Oxygen => 1,4-Dihydroxy-midazolam + H2O + NADP+ in the endoplasmic_reticulum. Oxidation of 4-OH-midazolam to 1,4-Dihydroxy-midazolam in hepatocytes, encoded by Cyp3a25 or Cyp3a13 or Cyp3a16 or Cyp3a44 or Cyp3a11 or Cyp3a59 or Cyp3a57 or Cyp3a41b or Cyp3a41a.
- 1,4-Dihydroxy-midazolam [endoplasmic_reticulum] <=> 1,4-Dihydroxy-midazolam [cytoplasm]. 14HMDZitr, no gene assigned.
- 1,4-Dihydroxy-midazolam [cytoplasm] <=> 1,4-Dihydroxy-midazolam [extracellular]. Efflux of 1,4-Dihydroxy-midazolam into hepatic vein, no gene assigned.
- 1'-OH-midazolam + H+ + NADPH + Oxygen => 1,4-Dihydroxy-midazolam + H2O + NADP+ in the endoplasmic_reticulum. Oxidation of 1-OH-midazolam to 1,4-Dihydroxy-midazolam in hepatocytes, encoded by Cyp3a25 or Cyp3a13 or Cyp3a16 or Cyp3a44 or Cyp3a11 or Cyp3a59 or Cyp3a57 or Cyp3a41b or Cyp3a41a.
- 1'-OH-midazolam + Uridine-5'-Diphosphate-Glucuronate => 1'-OH-midazolam-glucuronide + H+ + Uridine Diphosphate in the endoplasmic_reticulum. Glucuronidation of 1-OH-midazolam in enterocytes, encoded by Ugt1a5 or Ugt2b38 or Ugt2b34 or Ugt2b37 or Ugt2b5 or Ugt2b36 or Ugt2b35 or Ugt2b1.
- H+ + Midazolam + NADPH + Oxygen => 1'-OH-midazolam + H2O + NADP+ in the endoplasmic_reticulum. Oxidation of midazolam to 1-OH-midazolam in hepatocytes, encoded by Cyp3a25 or Cyp3a13 or Cyp3a16 or Cyp3a44 or Cyp3a11 or Cyp3a59 or Cyp3a57 or Cyp3a41b or Cyp3a41a.
- 1'-OH-midazolam [endoplasmic_reticulum] <=> 1'-OH-midazolam [cytoplasm]. 1OHMDZitr, no gene assigned.
- 1'-OH-midazolam [cytoplasm] <=> 1'-OH-midazolam [extracellular]. Efflux of 1-OH-midazolam into portal blood, no gene assigned.
- 3''-hydroxy-lovastatin lactone form + H2O => 3''-hydroxy-lovastatin acid form + H+ in the cytoplasm. Conversion of 3-hydroxy-lovastatin lactone to acid form, encoded by Pon3.
- 3''-hydroxy-lovastatin acid form [cytoplasm] + ATP [cytoplasm] + H2O [cytoplasm] => 3''-hydroxy-lovastatin acid form [extracellular] + ADP [cytoplasm] + H+ [cytoplasm] + Orthophosphate [cytoplasm]. Release of 3-hydroxy-lovastatin acid form into bile, no gene assigned.
- acetaminophen/paracetamol + H+ + NADPH + Oxygen => 3-hydroxy-acetaminophen + H2O + NADP+ in the endoplasmic_reticulum. Oxidation of acetaminophen to 3-OH-acetaminophen in hepatocytes, encoded by Cyp2a4 or Cyp2a5 or Cyp2e1.
- 4-beta-OH-gliclazide [cytoplasm] + ATP [cytoplasm] + H2O [cytoplasm] => 4-beta-OH-gliclazide [extracellular] + ADP [cytoplasm] + H+ [cytoplasm] + Orthophosphate [cytoplasm]. Excretion of 4-beta-OH-gliclazide into bile, no gene assigned.
- 4-beta-OH-gliclazide [cytoplasm] <=> 4-beta-OH-gliclazide [extracellular]. Excretion of 4-beta-OH-gliclazide into hepatic vein, no gene assigned.
- Gliclazide + H+ + NADPH + Oxygen => 4-beta-OH-gliclazide + H2O + NADP+ in the endoplasmic_reticulum. Oxidation of gliclazide to 4-beta-OH-gliclazide in hepatocytes, no gene assigned.
- 4-beta-OH-gliclazide [endoplasmic_reticulum] <=> 4-beta-OH-gliclazide [cytoplasm]. 4BHGLZitr, no gene assigned.
- 4-OH-midazolam-glucuronide [cytoplasm] <=> 4-OH-midazolam-glucuronide [extracellular]. Efflux of 4-OH-midazolam-glucuronide into hepatic vein, no gene assigned.
- 4-OH-midazolam + Uridine-5'-Diphosphate-Glucuronate => 4-OH-midazolam-glucuronide + H+ + Uridine Diphosphate in the endoplasmic_reticulum. Glucuronidation of 4-OH-midazolam in enterocytes, encoded by Ugt1a5 or Ugt2b38 or Ugt2b34 or Ugt2b37 or Ugt2b5 or Ugt2b36 or Ugt2b35 or Ugt2b1.
- 4-OH-midazolam-glucuronide [endoplasmic_reticulum] <=> 4-OH-midazolam-glucuronide [cytoplasm]. 4HMDGLUCitr, no gene assigned.
- H+ + Midazolam + NADPH + Oxygen => 4-OH-midazolam + H2O + NADP+ in the endoplasmic_reticulum. Oxidation of midazolam to 4-OH-midazolam in hepatocytes, encoded by Cyp3a25 or Cyp3a13 or Cyp3a16 or Cyp3a44 or Cyp3a11 or Cyp3a59 or Cyp3a57 or Cyp3a41b or Cyp3a41a.
- 4-OH-midazolam [endoplasmic_reticulum] <=> 4-OH-midazolam [cytoplasm]. 4OHMDZitr, no gene assigned.
- 4-OH-midazolam [cytoplasm] <=> 4-OH-midazolam [extracellular]. Efflux of 4-OH-midazolam into hepatic vein, no gene assigned.
- 6-alpha-OH-gliclazide [cytoplasm] + ATP [cytoplasm] + H2O [cytoplasm] => 6-alpha-OH-gliclazide [extracellular] + ADP [cytoplasm] + H+ [cytoplasm] + Orthophosphate [cytoplasm]. Excretion of 6-alpha-OH-gliclazide into bile, no gene assigned.
- 6-alpha-OH-gliclazide [cytoplasm] <=> 6-alpha-OH-gliclazide [extracellular]. Excretion of 6-alpha-OH-gliclazide into hepatic vein, no gene assigned.
- Gliclazide + H+ + NADPH + Oxygen => 6-alpha-OH-gliclazide + H2O + NADP+ in the endoplasmic_reticulum. Oxidation of gliclazide to 6-alpha-OH-gliclazide in hepatocytes, no gene assigned.
- 6-alpha-OH-gliclazide [endoplasmic_reticulum] <=> 6-alpha-OH-gliclazide [cytoplasm]. 6AHGLZitr, no gene assigned.
- 6-beta-OH-gliclazide [cytoplasm] + ATP [cytoplasm] + H2O [cytoplasm] => 6-beta-OH-gliclazide [extracellular] + ADP [cytoplasm] + H+ [cytoplasm] + Orthophosphate [cytoplasm]. Excretion of 6-beta-OH-gliclazide into bile, no gene assigned.
- 6-beta-OH-gliclazide [cytoplasm] <=> 6-beta-OH-gliclazide [extracellular]. Excretion of 6-beta-OH-gliclazide into hepatic vein, no gene assigned.
- 6-beta-OH-gliclazide-glucuronide [cytoplasm] + ATP [cytoplasm] + H2O [cytoplasm] => 6-beta-OH-gliclazide-glucuronide [extracellular] + ADP [cytoplasm] + H+ [cytoplasm] + Orthophosphate [cytoplasm]. Excretion of 6-beta-OH-gliclazide-glucuronide into bile, no gene assigned.
- 6-beta-OH-gliclazide-glucuronide [cytoplasm] <=> 6-beta-OH-gliclazide-glucuronide [extracellular]. Excretion of 6-beta-OH-gliclazide-glucuronide into hepatic vein, no gene assigned.
- 6-beta-OH-gliclazide + Uridine-5'-Diphosphate-Glucuronate => 6-beta-OH-gliclazide-glucuronide + H+ + Uridine Diphosphate in the endoplasmic_reticulum. Glucuronidation of 6-beta-OH-gliclazide-glucuronide in hepatocytes, no gene assigned.
- 6-beta-OH-gliclazide-glucuronide [endoplasmic_reticulum] <=> 6-beta-OH-gliclazide-glucuronide [cytoplasm]. 6BHGLZGLCitr, no gene assigned.
- Gliclazide + H+ + NADPH + Oxygen => 6-beta-OH-gliclazide + H2O + NADP+ in the endoplasmic_reticulum. Oxidation of gliclazide to 6-beta-OH-gliclazide in hepatocytes, encoded by Cyp2c66 or Cyp2c65 or Cyp2c38 or Cyp2c29 or Cyp2c39 or Cyp2d22.
- 6-beta-OH-gliclazide [endoplasmic_reticulum] <=> 6-beta-OH-gliclazide [cytoplasm]. 6BHGLZitr, no gene assigned.
- 7-alpha-OH-gliclazide [cytoplasm] + ATP [cytoplasm] + H2O [cytoplasm] => 7-alpha-OH-gliclazide [extracellular] + ADP [cytoplasm] + H+ [cytoplasm] + Orthophosphate [cytoplasm]. Excretion of 7-alpha-OH-gliclazide into bile, no gene assigned.
- 7-alpha-OH-gliclazide [cytoplasm] <=> 7-alpha-OH-gliclazide [extracellular]. Excretion of 7-alpha-OH-gliclazide into hepatic vein, no gene assigned.
- Gliclazide + H+ + NADPH + Oxygen => 7-alpha-OH-gliclazide + H2O + NADP+ in the endoplasmic_reticulum. Oxidation of gliclazide to 7-alpha-OH-gliclazide in hepatocytes, no gene assigned.
- 7-alpha-OH-gliclazide [endoplasmic_reticulum] <=> 7-alpha-OH-gliclazide [cytoplasm]. 7AHGLZitr, no gene assigned.
- 7-beta-OH-gliclazide [cytoplasm] + ATP [cytoplasm] + H2O [cytoplasm] => 7-beta-OH-gliclazide [extracellular] + ADP [cytoplasm] + H+ [cytoplasm] + Orthophosphate [cytoplasm]. Excretion of 7-beta-OH-gliclazide into bile, no gene assigned.
- 7-beta-OH-gliclazide [cytoplasm] <=> 7-beta-OH-gliclazide [extracellular]. Excretion of 7-beta-OH-gliclazide into hepatic vein, no gene assigned.
- 7-beta-OH-gliclazide-glucuronide [cytoplasm] + ATP [cytoplasm] + H2O [cytoplasm] => 7-beta-OH-gliclazide-glucuronide [extracellular] + ADP [cytoplasm] + H+ [cytoplasm] + Orthophosphate [cytoplasm]. Excretion of 7-beta-OH-gliclazide-glucuronide into bile, no gene assigned.
- 7-beta-OH-gliclazide-glucuronide [cytoplasm] <=> 7-beta-OH-gliclazide-glucuronide [extracellular]. Excretion of 7-beta-OH-gliclazide-glucuronide into hepatic vein, no gene assigned.
- 7-beta-OH-gliclazide + Uridine-5'-Diphosphate-Glucuronate => 7-beta-OH-gliclazide-glucuronide + H+ + Uridine Diphosphate in the endoplasmic_reticulum. Glucuronidation of 7-beta-OH-gliclazide-glucuronide in hepatocytes, no gene assigned.
- 7-beta-OH-gliclazide-glucuronide [endoplasmic_reticulum] <=> 7-beta-OH-gliclazide-glucuronide [cytoplasm]. 7BHGLZGLCitr, no gene assigned.
- Gliclazide + H+ + NADPH + Oxygen => 7-beta-OH-gliclazide + H2O + NADP+ in the endoplasmic_reticulum. Oxidation of gliclazide to 7-beta-OH-gliclazide in hepatocytes, encoded by Cyp2c29 or Cyp2c38 or Cyp2c39 or Cyp2c66 or Cyp2c65.
- 7-beta-OH-gliclazide [endoplasmic_reticulum] <=> 7-beta-OH-gliclazide [cytoplasm]. 7BHGLZitr, no gene assigned.
- acetaminophen/paracetamol [cytoplasm] + ATP [cytoplasm] + H2O [cytoplasm] => acetaminophen/paracetamol [extracellular] + ADP [cytoplasm] + H+ [cytoplasm] + Orthophosphate [cytoplasm]. Efflux of acetaminophen by P-gp from the enterocytes into lumen, encoded by Abcb1b.
- acetaminophen/paracetamol [extracellular] <=> acetaminophen/paracetamol [cytoplasm]. Uptake of acetaminophen by enterocytes, no gene assigned.
- acetaminophen/paracetamol [cytoplasm] <=> acetaminophen/paracetamol [endoplasmic_reticulum]. ACMPitr, no gene assigned.
- acetaminophen/paracetamol + Uridine-5'-Diphosphate-Glucuronate => Acetaminophen glucuronide + H+ + Uridine Diphosphate in the endoplasmic_reticulum. Glucuronidation of acetaminophen in hepatocytes, encoded by Ugt1a9 or Ugt1a10 or Ugt1a6a or Ugt1a7c or Ugt1a6b or Ugt1a1.
- Acetaminophen glucuronide [endoplasmic_reticulum] <=> Acetaminophen glucuronide [cytoplasm]. ACMPGLUitr, no gene assigned.
- Acetaminophen glucuronide [cytoplasm] + ATP [cytoplasm] + H2O [cytoplasm] => Acetaminophen glucuronide [extracellular] + ADP [cytoplasm] + H+ [cytoplasm] + Orthophosphate [cytoplasm]. Efflux of acetaminophen-glucuronide-conjugate from enterocytes into portal blood, encoded by Abcc3.
- Acetaminophen glucuronide [extracellular] + ATP [cytoplasm] + H2O [cytoplasm] => Acetaminophen glucuronide [cytoplasm] + ADP [cytoplasm] + H+ [cytoplasm] + Orthophosphate [cytoplasm]. Uptake of acetaminophen-glucuronide-conjugate by the hepatocytes, encoded by Abcc3.
- acetaminophen/paracetamol + H+ + NADPH + Oxygen => H2O + NADP+ + NAPQI in the endoplasmic_reticulum. NAPQIhr, no gene assigned.
- acetaminophen/paracetamol [extracellular] + ATP [cytoplasm] + H2O [cytoplasm] => acetaminophen/paracetamol [cytoplasm] + ADP [cytoplasm] + H+ [cytoplasm] + Orthophosphate [cytoplasm]. Uptake of acetaminophen by the hepatocytes, encoded by Abcc3.
- acetaminophen-glutathione-conjugate [extracellular] <=> acetaminophen-glutathione-conjugate [cytoplasm]. Uptake of acetaminophen-glutathione-conjugate into the enterocytes, no gene assigned.
- acetaminophen-glutathione-conjugate [cytoplasm] + ATP [cytoplasm] + H2O [cytoplasm] => acetaminophen-glutathione-conjugate [extracellular] + ADP [cytoplasm] + H+ [cytoplasm] + Orthophosphate [cytoplasm]. Efflux of acetaminophen-glutathione-conjugate from enterocytes into portal blood, encoded by Abcc3.
- acetaminophen-glutathione-conjugate [extracellular] + ATP [cytoplasm] + H2O [cytoplasm] => acetaminophen-glutathione-conjugate [cytoplasm] + ADP [cytoplasm] + H+ [cytoplasm] + Orthophosphate [cytoplasm]. Uptake of acetaminophen-glutathione-conjugate by the hepatocytes, encoded by Abcc3.
- acetaminophen-glutathione-conjugate [cytoplasm] <=> acetaminophen-glutathione-conjugate [endoplasmic_reticulum]. ACMPGLUTitr, no gene assigned.
- acetaminophen-glutathione-conjugate => cysteine-conjugate-acetaminophen + L-Glutamate + Glycine in the endoplasmic_reticulum. ACMPGLUTTRsc, no gene assigned.
- cysteine-conjugate-acetaminophen [endoplasmic_reticulum] <=> cysteine-conjugate-acetaminophen [cytoplasm]. CYSACMPitr, no gene assigned.
- Acetyl Coenzyme A + cysteine-conjugate-acetaminophen => CoA + H+ + acetaminophen-mercapturate-conjugate/N-acetyl-cysteine-acetaminophen in the cytoplasm. Acetylation of cysteine-conjugate-acetaminophen in hepatocytes, no gene assigned.
- ATP [cytoplasm] + H2O [cytoplasm] + acetaminophen-mercapturate-conjugate/N-acetyl-cysteine-acetaminophen [cytoplasm] => ADP [cytoplasm] + H+ [cytoplasm] + acetaminophen-mercapturate-conjugate/N-acetyl-cysteine-acetaminophen [extracellular] + Orthophosphate [cytoplasm]. Efflux of acetaminophen-mercapturate-conjugate from enterocytes into portal blood, encoded by Abcc3.
- ATP [cytoplasm] + H2O [cytoplasm] + acetaminophen-mercapturate-conjugate/N-acetyl-cysteine-acetaminophen [extracellular] => ADP [cytoplasm] + H+ [cytoplasm] + acetaminophen-mercapturate-conjugate/N-acetyl-cysteine-acetaminophen [cytoplasm] + Orthophosphate [cytoplasm]. Uptake of acetaminophen-mercapturate-conjugate by the hepatocytes, encoded by Abcc3.
- ATP [cytoplasm] + cysteine-conjugate-acetaminophen [cytoplasm] + H2O [cytoplasm] => ADP [cytoplasm] + cysteine-conjugate-acetaminophen [extracellular] + H+ [cytoplasm] + Orthophosphate [cytoplasm]. Efflux of cysteine-conjugate-acetaminophen into hepatic vein, no gene assigned.
- Glycine [endoplasmic_reticulum] <=> Glycine [cytoplasm]. GLYitr, no gene assigned.
- AM1 (cyclosporine) + H+ + NADPH + Oxygen => AM19 (cyclosporine) + H2O + NADP+ in the endoplasmic_reticulum. Alternative pathway for formation of AM19 from AM1 in hepatocytes, encoded by Cyp3a25 or Cyp3a13 or Cyp3a16 or Cyp3a44 or Cyp3a11 or Cyp3a59 or Cyp3a57 or Cyp3a41b or Cyp3a41a.
- AM19 (cyclosporine) [endoplasmic_reticulum] <=> AM19 (cyclosporine) [cytoplasm]. AM19CSitr, no gene assigned.
- AM19 (cyclosporine) [cytoplasm] + ATP [cytoplasm] + H2O [cytoplasm] => ADP [cytoplasm] + AM19 (cyclosporine) [extracellular] + H+ [cytoplasm] + Orthophosphate [cytoplasm]. Efflux of AM19-cyclosporine into bile, no gene assigned.
- AM19 (cyclosporine) [cytoplasm] <=> AM19 (cyclosporine) [extracellular]. Efflux of AM19-cyclosporine into hepatic vein, no gene assigned.
- AM9 (cyclosporine) + H+ + NADPH + Oxygen => AM19 (cyclosporine) + H2O + NADP+ in the endoplasmic_reticulum. Oxidation of AM9 to AM19 (cyclosporine) in hepatocytes, no gene assigned.
- AM1c (cyclosporine) + Oxygen => AM1Ac (cyclosporine) + H2O + H+ in the endoplasmic_reticulum. Oxidation of AM1c to AM1Ac in hepatocytes (alternative mechanism), no gene assigned.
- AM1AL (cyclosporine) + NADPH + Oxygen => AM1A (cyclosporine) + H2O + NADP+ in the endoplasmic_reticulum. Formation of AM1A-cyclosporine in hepatocytes, no gene assigned.
- AM1A (cyclosporine) [endoplasmic_reticulum] <=> AM1A (cyclosporine) [cytoplasm]. AM1ACSitr, no gene assigned.
- AM1A (cyclosporine) [cytoplasm] + ATP [cytoplasm] + H2O [cytoplasm] => ADP [cytoplasm] + AM1A (cyclosporine) [extracellular] + H+ [cytoplasm] + Orthophosphate [cytoplasm]. Efflux of AM1A-cyclosporine into bile, no gene assigned.
- AM1A (cyclosporine) [cytoplasm] <=> AM1A (cyclosporine) [extracellular]. Efflux of AM1A (cyclosporine) into portal blood, no gene assigned.
- AM1 (cyclosporine) + NADP+ => AM1AL (cyclosporine) + H+ + NADPH in the cytoplasm. Formation of AM1AL-cyclosporine in hepatocytes, no gene assigned.
- AM1AL (cyclosporine) [cytoplasm] + ATP [cytoplasm] + H2O [cytoplasm] => ADP [cytoplasm] + AM1AL (cyclosporine) [extracellular] + H+ [cytoplasm] + Orthophosphate [cytoplasm]. Efflux of AM1AL-cyclosporine into bile, no gene assigned.
- AM1AL (cyclosporine) [cytoplasm] <=> AM1AL (cyclosporine) [extracellular]. Efflux of AM1AL (cyclosporine) into portal blood, no gene assigned.
- AM1AL (cyclosporine) [cytoplasm] <=> AM1AL (cyclosporine) [endoplasmic_reticulum]. AM1ALCSitr, no gene assigned.
- AM1c (cyclosporine) + H+ + NADPH + Oxygen => AM1c9 (cyclosporine) + H2O + NADP+ in the endoplasmic_reticulum. Oxidation of AM1c to AM1c9 in hepatocytes (alternative mechanism), no gene assigned.
- AM1c9 (cyclosporine) [endoplasmic_reticulum] <=> AM1c9 (cyclosporine) [cytoplasm]. AM1C9CSitr, no gene assigned.
- AM1c9 (cyclosporine) [cytoplasm] + ATP [cytoplasm] + H2O [cytoplasm] => ADP [cytoplasm] + AM1c9 (cyclosporine) [extracellular] + H+ [cytoplasm] + Orthophosphate [cytoplasm]. Efflux of AM1c9-cyclosporine into bile, no gene assigned.
- AM1c9 (cyclosporine) [cytoplasm] <=> AM1c9 (cyclosporine) [extracellular]. Efflux of AM1c9-cyclosporine into hepatic vein, no gene assigned.
- cyclosporine + H+ + NADPH + Oxygen => AM1c (cyclosporine) + H2O + NADP+ in the endoplasmic_reticulum. Oxidation of cyclosporine to AM1c in hepatocytes, no gene assigned.
- AM1c (cyclosporine) + Uridine-5'-Diphosphate-Glucuronate => AM1c-glucuronide (cyclosporine) + H+ + Uridine Diphosphate in the endoplasmic_reticulum. Glucuronidation of AM1c in hepatocytes, no gene assigned.
- AM1c (cyclosporine) [endoplasmic_reticulum] <=> AM1c (cyclosporine) [cytoplasm]. AM1CCSitr, no gene assigned.
- AM1c (cyclosporine) [cytoplasm] + ATP [cytoplasm] + H2O [cytoplasm] => ADP [cytoplasm] + AM1c (cyclosporine) [extracellular] + H+ [cytoplasm] + Orthophosphate [cytoplasm]. Efflux of AM1c-cyclosporine into bile, no gene assigned.
- AM1c (cyclosporine) [cytoplasm] <=> AM1c (cyclosporine) [extracellular]. Efflux of AM1c-cyclosporine into hepatic vein, no gene assigned.
- cyclosporine + H+ + NADPH + Oxygen => AM1 (cyclosporine) + H2O + NADP+ in the endoplasmic_reticulum. Oxidation of cyclosporine to AM1 in hepatocytes, encoded by Cyp3a25 or Cyp3a13 or Cyp3a16 or Cyp3a44 or Cyp3a11 or Cyp3a59 or Cyp3a57 or Cyp3a41b or Cyp3a41a.
- AM1 (cyclosporine) [endoplasmic_reticulum] <=> AM1 (cyclosporine) [cytoplasm]. AM1CSAitr, no gene assigned.
- AM1 (cyclosporine) [cytoplasm] <=> AM1 (cyclosporine) [extracellular]. Efflux of AM1 (cyclosporine) into portal blood, no gene assigned.
- AM1 (cyclosporine) [cytoplasm] + ATP [cytoplasm] + H2O [cytoplasm] => ADP [cytoplasm] + AM1 (cyclosporine) [extracellular] + H+ [cytoplasm] + Orthophosphate [cytoplasm]. Efflux of AM1-cyclosporine into bile, no gene assigned.
- cyclosporine + H+ + NADPH + Oxygen => AM9 (cyclosporine) + H2O + NADP+ in the endoplasmic_reticulum. Oxidation of cyclosporine to AM9 in hepatocytes, encoded by Cyp3a25 or Cyp3a13 or Cyp3a16 or Cyp3a44 or Cyp3a11 or Cyp3a59 or Cyp3a57 or Cyp3a41b or Cyp3a41a.
- AM9 (cyclosporine) [endoplasmic_reticulum] <=> AM9 (cyclosporine) [cytoplasm]. AM9CSAitr, no gene assigned.
- AM9 (cyclosporine) [cytoplasm] + ATP [cytoplasm] + H2O [cytoplasm] => ADP [cytoplasm] + AM9 (cyclosporine) [extracellular] + H+ [cytoplasm] + Orthophosphate [cytoplasm]. Efflux of AM9-cyclosporine into bile, no gene assigned.
- AM9 (cyclosporine) [cytoplasm] <=> AM9 (cyclosporine) [extracellular]. Efflux of AM9 (cyclosporine) into portal blood, no gene assigned.
- ATP [cytoplasm] + carboxy-gliclazide [cytoplasm] + H2O [cytoplasm] => ADP [cytoplasm] + carboxy-gliclazide [extracellular] + H+ [cytoplasm] + Orthophosphate [cytoplasm]. Excretion of carboxy-gliclazide into bile, no gene assigned.
- carboxy-gliclazide [cytoplasm] <=> carboxy-gliclazide [extracellular]. Excretion of carboxy-gliclazide into hepatic vein, no gene assigned.
- Methyl-hydroxy-gliclazide + Oxygen => carboxy-gliclazide + H2O + H+ in the endoplasmic_reticulum. Oxidation of methyl-hydroxy-gliclazide to carboxy-gliclazide in hepatocytes, no gene assigned.
- carboxy-gliclazide [endoplasmic_reticulum] <=> carboxy-gliclazide [cytoplasm]. CRGLZitr, no gene assigned.
- cyclosporine [extracellular] <=> cyclosporine [cytoplasm]. Uptake of cyclosporine by the enterocytes, no gene assigned.
- ATP [cytoplasm] + cyclosporine [cytoplasm] + H2O [cytoplasm] => ADP [cytoplasm] + cyclosporine [extracellular] + H+ [cytoplasm] + Orthophosphate [cytoplasm]. Efflux of cyclosporine by P-gp from the enterocytes into lumen, encoded by Abcb1b.
- cyclosporine [cytoplasm] <=> cyclosporine [endoplasmic_reticulum]. CSAitr, no gene assigned.
- ATP [cytoplasm] + dehydro-gliclazide [cytoplasm] + H2O [cytoplasm] => ADP [cytoplasm] + dehydro-gliclazide [extracellular] + H+ [cytoplasm] + Orthophosphate [cytoplasm]. Excretion of dehydro-gliclazide into bile, no gene assigned.
- dehydro-gliclazide [cytoplasm] <=> dehydro-gliclazide [extracellular]. Excretion of dehydro-gliclazide into hepatic vein, no gene assigned.
- Gliclazide + NADP+ => dehydro-gliclazide + H+ + NADPH in the cytoplasm. Dehydrogenation of gliclazide to dehydro-gliclazide in hepatocytes, no gene assigned.
- ATP [cytoplasm] + Gliclazide [cytoplasm] + H2O [cytoplasm] => ADP [cytoplasm] + Gliclazide [extracellular] + H+ [cytoplasm] + Orthophosphate [cytoplasm]. Excretion of gliclazide into bile, no gene assigned.
- Gliclazide [extracellular] <=> Gliclazide [cytoplasm]. Uptake of gliclazide into enterocytes, no gene assigned.
- Gliclazide [cytoplasm] <=> Gliclazide [endoplasmic_reticulum]. GLZitr, no gene assigned.
- Gliclazide + H+ + NADPH + Oxygen => H2O + Methyl-hydroxy-gliclazide + NADP+ in the endoplasmic_reticulum. Oxidation of gliclazide to methyl-hydroxy-gliclazide in hepatocytes, encoded by Cyp2c66 or Cyp2c65 or Cyp2c55 or Cyp2c29.
- Methyl-hydroxy-gliclazide [endoplasmic_reticulum] <=> Methyl-hydroxy-gliclazide [cytoplasm]. MHGLZitr, no gene assigned.
- ATP [cytoplasm] + H2O [cytoplasm] + Methyl-hydroxy-gliclazide [cytoplasm] => ADP [cytoplasm] + H+ [cytoplasm] + Methyl-hydroxy-gliclazide [extracellular] + Orthophosphate [cytoplasm]. Excretion of Methyl-hydroxy-gliclazide into bile, no gene assigned.
- Methyl-hydroxy-gliclazide [cytoplasm] <=> Methyl-hydroxy-gliclazide [extracellular]. Excretion of Methyl-hydroxy-gliclazide into hepatic vein, no gene assigned.
- ATP + lovastatin-hydroxyacid form => AMP + lovastatin lactone form + Diphosphate in the cytoplasm. Reconversion of open acid form to lactone form of lovastatin, no gene assigned.
- H2O + lovastatin lactone form => H+ + lovastatin-hydroxyacid form in the cytoplasm. Conversion of pro-durg lovastatin to active hydroxyacid form in hepatocytes, encoded by Pon3.
- ATP [cytoplasm] + H2O [cytoplasm] + lovastatin-hydroxyacid form [cytoplasm] => ADP [cytoplasm] + H+ [cytoplasm] + lovastatin-hydroxyacid form [extracellular] + Orthophosphate [cytoplasm]. Efflux of lovastatin acid by P-gp from the enterocytes into lumen, encoded by Abcb1b.
- lovastatin-hydroxyacid form [cytoplasm] <=> lovastatin-hydroxyacid form [endoplasmic_reticulum]. LVSTACIDitr, no gene assigned.
- H+ + lovastatin-hydroxyacid form + NADPH + Oxygen => 6'-beta-hydroxy-lovastatin-acid form + H2O + NADP+ in the endoplasmic_reticulum. Hydroxylation of lovastatin-hydroxyacid form to 6-beta-hydroxy-lovastatin-acid form, encoded by Cyp3a25 or Cyp3a13 or Cyp3a16 or Cyp3a44 or Cyp3a11 or Cyp3a59 or Cyp3a57 or Cyp3a41b or Cyp3a41a or Cyp2c38 or Cyp2c29 or Cyp2c39.
- H+ + lovastatin-hydroxyacid form + NADPH + Oxygen => 6'-exomethylene-lovastatin-acid form + 2 H2O + NADP+ in the endoplasmic_reticulum. Hydroxylation of lovastatin-hydroxyacid form to 6-beta-hydroxy-lovastatin-acid form, encoded by Cyp3a25 or Cyp3a13 or Cyp3a16 or Cyp3a44 or Cyp3a11 or Cyp3a59 or Cyp3a57 or Cyp3a41b or Cyp3a41a or Cyp2c38 or Cyp2c29 or Cyp2c39.
- ATP [cytoplasm] + H2O [cytoplasm] + lovastatin lactone form [cytoplasm] => ADP [cytoplasm] + H+ [cytoplasm] + lovastatin lactone form [extracellular] + Orthophosphate [cytoplasm]. Efflux of lovastatin lactone by P-gp from the enterocytes into lumen, encoded by Abcb1b.
- lovastatin lactone form [extracellular] <=> lovastatin lactone form [cytoplasm]. Uptake of lovastatin by enterocytes, no gene assigned.
- lovastatin lactone form [cytoplasm] <=> lovastatin lactone form [endoplasmic_reticulum]. LVSTitr, no gene assigned.
- H+ + lovastatin lactone form + NADPH + Oxygen => 3''-hydroxy-lovastatin lactone form + H2O + NADP+ in the endoplasmic_reticulum. Oxidation of lovastatin to 3-hydroxy-lovastatin in hepatocytes, encoded by Cyp3a25 or Cyp3a13 or Cyp3a16 or Cyp3a44 or Cyp3a11 or Cyp3a59 or Cyp3a57 or Cyp3a41b or Cyp3a41a or Cyp2c38 or Cyp2c29 or Cyp2c39.
- 3''-hydroxy-lovastatin lactone form [endoplasmic_reticulum] <=> 3''-hydroxy-lovastatin lactone form [cytoplasm]. 3HLVSTitr, no gene assigned.
- H+ + lovastatin lactone form + NADPH + Oxygen => 6'-beta-hydroxy-lovastatin lactone form + H2O + NADP+ in the endoplasmic_reticulum. Oxidation of lovastatin to 6-beta-hydroxy-lovastatin in hepatocytes, encoded by Cyp3a25 or Cyp3a13 or Cyp3a16 or Cyp3a44 or Cyp3a11 or Cyp3a59 or Cyp3a57 or Cyp3a41b or Cyp3a41a or Cyp2c38 or Cyp2c29 or Cyp2c39.
- H+ + lovastatin lactone form + NADPH + Oxygen => 6'-exomethylene-lovastatin lactone form + 2 H2O + NADP+ in the endoplasmic_reticulum. Oxidation of lovastatin to 6-exomethylene-lovastatin in hepatocytes, encoded by Cyp3a25 or Cyp3a13 or Cyp3a16 or Cyp3a44 or Cyp3a11 or Cyp3a59 or Cyp3a57 or Cyp3a41b or Cyp3a41a or Cyp2c38 or Cyp2c29 or Cyp2c39.
- Midazolam-glucuronide [cytoplasm] <=> Midazolam-glucuronide [extracellular]. Efflux of midazolam-glucuronide into hepatic vein, no gene assigned.
- Midazolam [extracellular] <=> Midazolam [cytoplasm]. Uptake of midazolam by enterocytes, no gene assigned.
- ATP [cytoplasm] + H2O [cytoplasm] + Midazolam [cytoplasm] => ADP [cytoplasm] + H+ [cytoplasm] + Midazolam [extracellular] + Orthophosphate [cytoplasm]. Efflux of midazolam by P-gp from the enterocytes into lumen, encoded by Abcb1b.
- Midazolam [cytoplasm] <=> Midazolam [endoplasmic_reticulum]. MDZitr, no gene assigned.
- Midazolam + Uridine-5'-Diphosphate-Glucuronate => Midazolam-glucuronide + Uridine Diphosphate in the endoplasmic_reticulum. MDZGLChr, no gene assigned.
- Midazolam-glucuronide [endoplasmic_reticulum] <=> Midazolam-glucuronide [cytoplasm]. MDZGLCitr, no gene assigned.
- Tacrolimus [extracellular] <=> Tacrolimus [cytoplasm]. Uptake of tacrolimus by enterocytes, no gene assigned.
- ATP [cytoplasm] + H2O [cytoplasm] + Tacrolimus [cytoplasm] => ADP [cytoplasm] + H+ [cytoplasm] + Orthophosphate [cytoplasm] + Tacrolimus [extracellular]. Efflux of tacrolimus into intestinal lumen by P-gp, encoded by Abcb1b.
- Tacrolimus [cytoplasm] <=> Tacrolimus [endoplasmic_reticulum]. TACRitr, no gene assigned.